One subsystem of bin_37_operams (gzampieri/coco_paper), a genome-scale metabolic model of an organism or community that the file does not name: 27 reactions and 32 genes.
The model file names no subsystems; reactions are grouped by the subsystem or pathway that their identifiers have in BiGG, VMH, KEGG or MetaCyc, so a group may be only a fragment of its pathway.

1. DKFPR
   H+ + NADH + 6-deoxy-5-ketofructose 1-phosphate ⇌ NAD+ + 6-deoxy-5-ketomannitol 1-phosphate  (cytosol)

2. DKMPASPL
   L-Aspartate 4-semialdehyde + 6-deoxy-5-ketomannitol 1-phosphate → Glyceraldehyde 3-phosphate + 3,7-dideoxy-D-threo-hepto-2-amino-6-ulosonate  (cytosol)
   Genes: bin_37_operams__5_6

3. DOHDUS
   H2O + NAD+ + 3,7-dideoxy-D-threo-hepto-2-amino-6-ulosonate → H+ + NADH + Ammonium + 3,7-dideoxy-D-threo-hepto-2,6-diulosonate  (cytosol)
   Genes: bin_37_operams__5_7

4. DHQS2
   3,7-dideoxy-D-threo-hepto-2,6-diulosonate → 3-Dehydroquinate  (cytosol)
   Genes: bin_37_operams__5_7

5. 3-dehydroquinate dehydratase, irreversible, EC 4.2.1.10
   3-Dehydroquinate → 3-Dehydroshikimate + H2O  (cytosol)
   Genes: bin_37_operams__5_8

6. Shikimate dehydrogenase, EC 1.1.1.282
   3-Dehydroshikimate + H+ + NADPH ⇌ NADP+ + Shikimate  (cytosol)
   Genes: bin_37_operams__5_9

7. Shikimate kinase, EC 2.7.1.71
   ATP + Shikimate → ADP + H+ + Shikimate 5-phosphate  (cytosol)
   Genes: bin_37_operams__3_303 or bin_37_operams__4_322

8. 3-phosphoshikimate 1-carboxyvinyltransferase, EC 2.5.1.19
   Phosphoenolpyruvate + Shikimate 5-phosphate ⇌ 5-O-(1-Carboxyvinyl)-3-phosphoshikimate + Phosphate  (cytosol)
   Genes: bin_37_operams__1_125

9. Chorismate synthase, EC 4.2.3.5
   5-O-(1-Carboxyvinyl)-3-phosphoshikimate → Chorismate + Phosphate  (cytosol)
   Genes: bin_37_operams__2_179

10. Anthranilate synthase, EC 4.1.3.27
   Chorismate + L-Glutamine → Anthranilate + L-Glutamate + H+ + Pyruvate  (cytosol)
   Genes: bin_37_operams__2_129 and bin_37_operams__2_130

11. Anthranilate phosphoribosyltransferase, EC 2.4.2.18
   Anthranilate + 5-Phospho-alpha-D-ribose 1-diphosphate → Diphosphate + N-(5-Phospho-D-ribosyl)anthranilate  (cytosol)
   Genes: bin_37_operams__2_127

12. Phosphoribosylanthranilate isomerase (irreversible), EC 5.3.1.24
   N-(5-Phospho-D-ribosyl)anthranilate → 1-(2-Carboxyphenylamino)-1-deoxy-D-ribulose 5-phosphate  (cytosol)
   Genes: bin_37_operams__1_355 or bin_37_operams__2_128

13. Indole-3-glycerol-phosphate synthase, EC 4.1.1.48
   1-(2-Carboxyphenylamino)-1-deoxy-D-ribulose 5-phosphate + H+ → C'-(3-Indolyl)-glycerol 3-phosphate + CO2 + H2O  (cytosol)
   Genes: bin_37_operams__2_124

14. Tryptophan synthase (indoleglycerol phosphate), EC 4.2.1.20
   C'-(3-Indolyl)-glycerol 3-phosphate + L-Serine → Glyceraldehyde 3-phosphate + H2O + L-Tryptophan  (cytosol)
   Genes: (bin_37_operams__2_125 and bin_37_operams__2_126) or (bin_37_operams__2_126 and bin_37_operams__3_72)

15. Tryptophan synthase (indoleglycerol phosphate), EC 4.2.1.20
   C'-(3-Indolyl)-glycerol 3-phosphate → Glyceraldehyde 3-phosphate + Indole  (cytosol)
   Genes: bin_37_operams__2_126

16. Tryptophan synthase (indole), EC 4.2.1.20
   Indole + L-Serine → H2O + L-Tryptophan  (cytosol)
   Genes: bin_37_operams__2_125 or bin_37_operams__3_72

17. Phenylalanine transaminase, EC 2.6.1.9
   2-Oxoglutarate + L-Phenylalanine ⇌ L-Glutamate + Phenylpyruvate  (cytosol)
   Genes: bin_37_operams__10_24 or bin_37_operams__2_71 or bin_37_operams__3_308 or bin_37_operams__5_82

18. Tyrosine transaminase, EC 2.6.1.1, 2.6.1.5, 2.6.1.57
   2-Oxoglutarate + L-Tyrosine ⇌ 3-(4-Hydroxyphenyl)pyruvate + L-Glutamate  (cytosol)
   Genes: bin_37_operams__10_24 or bin_37_operams__2_71 or bin_37_operams__3_308 or bin_37_operams__5_82

19. IOR3
   3-(4-Hydroxyphenyl)pyruvate + CoA + 2 Ferredoxin (oxidized) 2[4Fe-4S] → CO2 + H+ + 2 Ferredoxin (reduced) 2[4Fe-4S] + 4 Hydroxyphenylacetyl CoA C29H42N7O18P3S  (cytosol)
   Genes: (bin_37_operams__10_38 and bin_37_operams__10_39) or (bin_37_operams__2_29 and bin_37_operams__2_30)

20. Indolepyruvate ferredoxin oxidoreductase (hydroxyphenylpyvurate)
   3-(4-Hydroxyphenyl)pyruvate + CoA + Ferredoxin (oxidized form 4:2) ⇌ CO2 + H+ + 4 Hydroxyphenylacetyl CoA C29H42N7O18P3S + Ferredoxin (reduced form 4:2)  (cytosol)
   Genes: bin_37_operams__4_74

21. Indolepyruvate ferredoxin oxidoreductase (phenylpyvurate)
   CoA + Phenylpyruvate + Ferredoxin (oxidized form 4:2) ⇌ CO2 + H+ + Phenylacetyl-CoA + Ferredoxin (reduced form 4:2)  (cytosol)
   Genes: bin_37_operams__4_74

22. Indolepyruvate ferredoxin oxidoreductase
   CoA + Indolepyruvate + Ferredoxin (oxidized form 4:2) ⇌ CO2 + H+ + Ferredoxin (reduced form 4:2) + S-2-(indol-3-yl)acetyl-CoA  (cytosol)
   Genes: bin_37_operams__4_74

23. IOR2
   CoA + Phenylpyruvate + 2 Ferredoxin (oxidized) 2[4Fe-4S] → CO2 + H+ + Phenylacetyl-CoA + 2 Ferredoxin (reduced) 2[4Fe-4S]  (cytosol)
   Genes: (bin_37_operams__10_38 and bin_37_operams__10_39) or (bin_37_operams__2_29 and bin_37_operams__2_30) or (bin_37_operams__3_319 and bin_37_operams__3_320 and bin_37_operams__3_321)

24. Chorismate mutase, EC 5.4.99.5
   Chorismate → Prephenate  (cytosol)
   Genes: bin_37_operams__3_302 or bin_37_operams__5_168

25. Prephenate dehydrogenase, EC 1.3.1.12
   NAD+ + Prephenate → 3-(4-Hydroxyphenyl)pyruvate + CO2 + NADH  (cytosol)
   Genes: bin_37_operams__5_10

26. Prephenate dehydratase, EC 4.2.1.91
   H+ + Prephenate → CO2 + H2O + Phenylpyruvate  (cytosol)
   Genes: bin_37_operams__5_168

27. IOR
   CoA + Indolepyruvate + 2 Ferredoxin (oxidized) 2[4Fe-4S] → CO2 + H+ + 2 Ferredoxin (reduced) 2[4Fe-4S] + S-2-(indol-3-yl)acetyl-CoA  (cytosol)
   Genes: (bin_37_operams__10_38 and bin_37_operams__10_39) or (bin_37_operams__2_29 and bin_37_operams__2_30)

Subsystem: Tyrosine, Tryptophan, and Phenylalanine Metabolism